AGORA 1.03 Desulfovibrio sp. 3_1_syn3: Folate metabolism
Organism: Desulfovibrio sp. 3_1_syn3
17 reactions and 9 genes.

1. 4-amino-4-deoxychorismate synthase (ADCS), EC 2.6.1.85
   chorismate + L-glutamine => 4-amino-4-deoxychorismate + L-glutamate(1-)  (cytosol)
   Genes: 457398.5.peg.2227

2. dihydrofolate synthase (DHFS), EC 6.3.2.12, 6.3.2.17
   ATP + Dihydropteroate + L-glutamate(1-) => ADP + 7,8-Dihydrofolate + H+ + phosphate  (cytosol)
   Genes: 457398.5.peg.2162

3. Folylpolyglutamate Synthetase (10Fthf) (FPGS7)
   10-Formyltetrahydrofolate + ATP + 4 L-glutamate(1-) => 10-formyltetrahydrofolate-[Glu](5) + ADP + 3 H2O + H+ + phosphate  (cytosol)
   Genes: 457398.5.peg.2162

4. TetrahydrofolateL-glutamate gamma-ligase (ADP-forming) (FPGS_tm), EC 6.3.2.17
   ATP + L-glutamate(1-) + 5,6,7,8-Tetrahydrofolate => ADP + H+ + phosphate + Tetrahydrofolyl-[Glu](2)  (cytosol)
   Genes: 457398.5.peg.2162

5. dihydropteroate synthase (DHPS)
   2-Amino-4-hydroxy-6-hydroxymethyl-7,8-dihydropteridine + 4-Aminobenzoate => Dihydropteroate + H2O  (cytosol)
   Genes: 457398.5.peg.2208

6. 5-Formethyltetrahydrofolate Cyclo-Ligase (FTHFCL), EC 6.3.3.2
   5-formyltetrahydrofolate(2-) + ATP => ADP + 5,10-Methenyltetrahydrofolate + phosphate  (cytosol)
   Genes: 457398.5.peg.2125

7. Methenyltetrahydrofolate Cyclohydrolase (MTHFC), EC 1.5.1.15, 3.5.4.9
   H2O + 5,10-Methenyltetrahydrofolate <=> 10-Formyltetrahydrofolate + H+  (cytosol)
   Genes: 457398.5.peg.1634 or 457398.5.peg.344

8. Methylenetetrahydrofolate Dehydrogenase (NADP) (MTHFD), EC 1.5.1.5
   5,10-Methylenetetrahydrofolate + NADP+ <=> 5,10-Methenyltetrahydrofolate + NADPH  (cytosol)
   Genes: 457398.5.peg.344

9. 2-amino-4-hydroxy-6-hydroxymethyldihydropteridine diphosphokinase (HPPK)
   2-Amino-4-hydroxy-6-hydroxymethyl-7,8-dihydropteridine + ATP => 2-Amino-4-hydroxy-6-hydroxymethyl-7,8-dihydropteridine diphosphate + AMP + H+  (cytosol)
   Genes: 457398.5.peg.1925

10. dihydropteroate synthase (FOLD3), EC 2.5.1.15
   2-Amino-4-hydroxy-6-hydroxymethyl-7,8-dihydropteridine diphosphate + 4-Aminobenzoate => Dihydropteroate + Diphosphate  (cytosol)
   Genes: 457398.5.peg.2208

11. methylenetetrahydrofolate reductase NADPH2 (METFR)
   5-Methyltetrahydrofolate + NADP+ <=> 2 H+ + 5,10-Methylenetetrahydrofolate + NADPH  (cytosol)
   Genes: 457398.5.peg.192

12. 5-Methyltetrahydrofolate:NAD+ Oxidoreductase / Ec:1.5.1.20 (r0792)
   5-Methyltetrahydrofolate + NAD+ <=> 2 H+ + 5,10-Methylenetetrahydrofolate + NADH  (cytosol)
   Genes: 457398.5.peg.192

13. GTP 7, 8-8, 9-Dihydrolase (r0120), EC 3.5.4.16
   GTP + H2O => Formamidopyrimidine nucleoside triphosphate  (cytosol)
   Genes: 457398.5.peg.2308

14. Formamidopyrimidine Nucleoside Triphosphate 7, 8-8, 9-Dihydrolase (r0775), EC 3.5.4.16
   Formamidopyrimidine nucleoside triphosphate + H2O => 2,5-Diaminopyrimidine nucleoside triphosphate + Formate + H+  (cytosol)
   Genes: 457398.5.peg.2308

15. GTP 7, 8-8, 9-Dihydrolase (r0777), EC 3.5.4.16
   2,5-Diaminopyrimidine nucleoside triphosphate => 2,5-Diamino-6-(5-triphosphoryl-3,4-trihydroxy-2-oxopentyl)- amino-4-oxopyrimidine  (cytosol)
   Genes: 457398.5.peg.2308

16. Formate-Tetrahydrofolate Ligase (FTHFL)
   ATP + Formate + 5,6,7,8-Tetrahydrofolate => 10-Formyltetrahydrofolate + ADP + phosphate  (cytosol)
   Genes: 457398.5.peg.1634

17. 2-Amino-4-Hydroxy-6- (Erythro-1, 2, 3-Trihydroxypropyl) Dihydropteridine Triphosphate 7, 8-8, 9-Dihydrolase (r0708), EC 3.5.4.16
   7,8-dihydroneopterin 3-triphosphate(4-) + H2O => 2,5-Diamino-6-(5-triphosphoryl-3,4-trihydroxy-2-oxopentyl)- amino-4-oxopyrimidine  (cytosol)
   Genes: 457398.5.peg.2308

Genes: 457398.5.peg.2227, 457398.5.peg.2162, 457398.5.peg.2208, 457398.5.peg.2125, 457398.5.peg.1634, 457398.5.peg.1925, 457398.5.peg.192, 457398.5.peg.344, 457398.5.peg.2308